Biosynthesis of amino acids - Corynebacterium kefirresidentii
KEGG pathway ckf01230
Organism: Corynebacterium kefirresidentii (Prokaryotes > Bacteria > Actinomycetota > Corynebacterium)
Derived from the reference map by orthology, which does not show that the pathway is active here.
Class: Pathway map

Valine/isoleucine biosynthesis, pyruvate => valine / 2-oxobutanoate => isoleucine (module M00019, complete in this genome)
1. Pyruvate => (S)-2-Acetolactate. (S)-2-Acetolactate + CO2 <=> 2 Pyruvate (R00226, EC 2.2.1.6). Catalysed by acetolactate synthase I/II/III large subunit: I6I12_00460, I6I12_07540; acetolactate synthase I/III small subunit: ilvN (I6I12_07535).
2. (S)-2-Acetolactate <=> 3-Hydroxy-3-methyl-2-oxobutanoic acid (R05071, EC 1.1.1.86). Catalysed by ketol-acid reductoisomerase: ilvC (I6I12_07530).
3. 3-Hydroxy-3-methyl-2-oxobutanoic acid => (R)-2,3-Dihydroxy-3-methylbutanoate. (R)-2,3-Dihydroxy-3-methylbutanoate + NADP+ <=> 3-Hydroxy-3-methyl-2-oxobutanoic acid + NADPH + H+ (R04440, EC 1.1.1.86). Catalysed by ketol-acid reductoisomerase: ilvC.
Alternative to steps 2-3: (S)-2-Acetolactate => (R)-2,3-Dihydroxy-3-methylbutanoate. (R)-2,3-Dihydroxy-3-methylbutanoate + NADP+ <=> (S)-2-Acetolactate + NADPH + H+ (R04439, EC 1.1.1.86). Catalysed by ketol-acid reductoisomerase: ilvC.
4. (R)-2,3-Dihydroxy-3-methylbutanoate => 3-Methyl-2-oxobutanoic acid. (R)-2,3-Dihydroxy-3-methylbutanoate <=> 3-Methyl-2-oxobutanoic acid + H2O (R04441, EC 4.2.1.9). Catalysed by dihydroxy-acid dehydratase: ilvD (I6I12_07550).
5. 3-Methyl-2-oxobutanoic acid <=> L-Valine. L-Valine + 2-Oxoglutarate <=> 3-Methyl-2-oxobutanoic acid + L-Glutamate (R01214, EC 2.6.1.42). Catalysed by branched-chain amino acid aminotransferase: I6I12_04535.
6. New starting compound: 2-Oxobutanoate => (S)-2-Aceto-2-hydroxybutanoate. Pyruvate + 2-Oxobutanoate <=> (S)-2-Aceto-2-hydroxybutanoate + CO2 (R08648, EC 2.2.1.6). Catalysed by acetolactate synthase I/II/III large subunit: I6I12_00460, I6I12_07540; acetolactate synthase I/III small subunit: ilvN.
7. (S)-2-Aceto-2-hydroxybutanoate <=> (R)-3-Hydroxy-3-methyl-2-oxopentanoate (R05069, EC 1.1.1.86). Catalysed by ketol-acid reductoisomerase: ilvC.
8. (R)-3-Hydroxy-3-methyl-2-oxopentanoate => (R)-2,3-Dihydroxy-3-methylpentanoate. (R)-2,3-Dihydroxy-3-methylpentanoate + NADP+ <=> (R)-3-Hydroxy-3-methyl-2-oxopentanoate + NADPH + H+ (R05068, EC 1.1.1.86). Catalysed by ketol-acid reductoisomerase: ilvC.
9. (R)-2,3-Dihydroxy-3-methylpentanoate => (S)-3-Methyl-2-oxopentanoic acid. (R)-2,3-Dihydroxy-3-methylpentanoate <=> (S)-3-Methyl-2-oxopentanoic acid + H2O (R05070, EC 4.2.1.9). Catalysed by dihydroxy-acid dehydratase: ilvD.
10. (S)-3-Methyl-2-oxopentanoic acid <=> L-Isoleucine. L-Isoleucine + 2-Oxoglutarate <=> (S)-3-Methyl-2-oxopentanoic acid + L-Glutamate (R02199, EC 2.6.1.42). Catalysed by branched-chain amino acid aminotransferase: I6I12_04535.

Lysine biosynthesis, succinyl-DAP pathway, aspartate => lysine (module M00016, complete in this genome)
1. L-Aspartate => 4-Phospho-L-aspartate. ATP + L-Aspartate <=> ADP + 4-Phospho-L-aspartate (R00480, EC 2.7.2.4). Catalysed by aspartate kinase: I6I12_11775.
2. 4-Phospho-L-aspartate => L-Aspartate 4-semialdehyde. L-Aspartate 4-semialdehyde + Orthophosphate + NADP+ <=> 4-Phospho-L-aspartate + NADPH + H+ (R02291, EC 1.2.1.11). Catalysed by aspartate-semialdehyde dehydrogenase: I6I12_11770.
3. L-Aspartate 4-semialdehyde => (2S,4S)-4-Hydroxy-2,3,4,5-tetrahydrodipicolinate. L-Aspartate 4-semialdehyde + Pyruvate <=> (2S,4S)-4-Hydroxy-2,3,4,5-tetrahydrodipicolinate + H2O (R10147, EC 4.3.3.7). Catalysed by 4-hydroxy-tetrahydrodipicolinate synthase: dapA (I6I12_05475).
4. (2S,4S)-4-Hydroxy-2,3,4,5-tetrahydrodipicolinate => 2,3,4,5-Tetrahydrodipicolinate. 2,3,4,5-Tetrahydrodipicolinate + NAD+ + H2O <=> (2S,4S)-4-Hydroxy-2,3,4,5-tetrahydrodipicolinate + NADH + H+ (R04198, EC 1.17.1.8). Catalysed by 4-hydroxy-tetrahydrodipicolinate reductase: I6I12_05465. Alternatively: 2,3,4,5-Tetrahydrodipicolinate + NADP+ + H2O <=> (2S,4S)-4-Hydroxy-2,3,4,5-tetrahydrodipicolinate + NADPH + H+ (R04199, EC 1.17.1.8). Catalysed by 4-hydroxy-tetrahydrodipicolinate reductase: I6I12_05465.
5. 2,3,4,5-Tetrahydrodipicolinate => N-Succinyl-2-L-amino-6-oxoheptanedioate. Succinyl-CoA + 2,3,4,5-Tetrahydrodipicolinate + H2O <=> CoA + N-Succinyl-2-L-amino-6-oxoheptanedioate (R04365, EC 2.3.1.117). Catalysed by 2,3,4,5-tetrahydropyridine-2,6-dicarboxylate N-succinyltransferase: dapD (I6I12_08230).
6. N-Succinyl-2-L-amino-6-oxoheptanedioate => N-Succinyl-LL-2,6-diaminoheptanedioate. N-Succinyl-LL-2,6-diaminoheptanedioate + 2-Oxoglutarate <=> N-Succinyl-2-L-amino-6-oxoheptanedioate + L-Glutamate (R04475, EC 2.6.1.17). Catalysed by acetylornithine/N-succinyldiaminopimelate aminotransferase: I6I12_07160.
7. N-Succinyl-LL-2,6-diaminoheptanedioate => LL-2,6-Diaminoheptanedioate. N-Succinyl-LL-2,6-diaminoheptanedioate + H2O <=> Succinate + LL-2,6-Diaminoheptanedioate (R02734, EC 3.5.1.18). Catalysed by succinyl-diaminopimelate desuccinylase: I6I12_08220.
8. LL-2,6-Diaminoheptanedioate <=> meso-2,6-Diaminoheptanedioate (R02735, EC 5.1.1.7). Catalysed by diaminopimelate epimerase: I6I12_05585.
9. meso-2,6-Diaminoheptanedioate => L-Lysine. meso-2,6-Diaminoheptanedioate <=> L-Lysine + CO2 (R00451, EC 4.1.1.20). Catalysed by diaminopimelate decarboxylase: lysA (I6I12_07895), I6I12_11085.

Methionine biosynthesis, aspartate => homoserine => methionine (module M00017, complete in this genome)
1. L-Aspartate => 4-Phospho-L-aspartate. Reaction R00480 (I6I12_11775), as in step 1 of module M00016.
2. 4-Phospho-L-aspartate => L-Aspartate 4-semialdehyde. Reaction R02291 (I6I12_11770), as in step 2 of module M00016.
3. L-Aspartate 4-semialdehyde => L-Homoserine. L-Homoserine + NAD+ <=> L-Aspartate 4-semialdehyde + NADH + H+ (R01773, EC 1.1.1.3). Catalysed by homoserine dehydrogenase: I6I12_07890. Alternatively: L-Homoserine + NADP+ <=> L-Aspartate 4-semialdehyde + NADPH + H+ (R01775, EC 1.1.1.3). Catalysed by homoserine dehydrogenase: I6I12_07890.
4. L-Homoserine => O-Succinyl-L-homoserine. Succinyl-CoA + L-Homoserine <=> CoA + O-Succinyl-L-homoserine (R01777, EC 2.3.1.46). Catalysed by homoserine O-acetyltransferase/O-succinyltransferase: I6I12_10360.
5. O-Succinyl-L-homoserine => L-Cystathionine. O-Succinyl-L-homoserine + L-Cysteine <=> L-Cystathionine + Succinate (R03260, EC 2.5.1.48). Catalysed by cystathionine gamma-synthase: I6I12_03405.
6. From the product of step 3: L-Homoserine => O-Phospho-L-homoserine. ATP + L-Homoserine <=> ADP + O-Phospho-L-homoserine (R01771, EC 2.7.1.39). Catalysed by homoserine kinase: I6I12_07885.
7. O-Phospho-L-homoserine => L-Cystathionine. Reaction R13363. No gene is listed for this step.
8. L-Cystathionine => L-Homocysteine. L-Cystathionine + H2O <=> L-Homocysteine + Ammonia + Pyruvate (R01286, EC 4.4.1.13). Catalysed by cysteine-S-conjugate beta-lyase: I6I12_03875.
9. L-Homocysteine => L-Methionine. 5-Methyltetrahydropteroyltri-L-glutamate + L-Homocysteine <=> Tetrahydropteroyltri-L-glutamate + L-Methionine (R04405, EC 2.1.1.14). Catalysed by 5-methyltetrahydropteroyltriglutamate--homocysteine methyltransferase: metE (I6I12_01000), I6I12_04865.

Histidine biosynthesis, PRPP => histidine (module M00026, complete in this genome)
1. 5-Phospho-alpha-D-ribose 1-diphosphate => 1-(5-Phospho-D-ribosyl)-ATP. 1-(5-Phospho-D-ribosyl)-ATP + Diphosphate <=> ATP + 5-Phospho-alpha-D-ribose 1-diphosphate (R01071, EC 2.4.2.17). Catalysed by ATP phosphoribosyltransferase: I6I12_06675.
2. 1-(5-Phospho-D-ribosyl)-ATP => Phosphoribosyl-AMP. 1-(5-Phospho-D-ribosyl)-ATP + H2O <=> Phosphoribosyl-AMP + Diphosphate (R04035, EC 3.6.1.31). Catalysed by phosphoribosyl-ATP pyrophosphohydrolase: I6I12_06670.
3. Phosphoribosyl-AMP => 5-(5-Phospho-D-ribosylaminoformimino)-1-(5-phosphoribosyl)-imidazole-4-carboxamide. Phosphoribosyl-AMP + H2O <=> 5-(5-Phospho-D-ribosylaminoformimino)-1-(5-phosphoribosyl)-imidazole-4-carboxamide (R04037, EC 3.5.4.19). Catalysed by phosphoribosyl-AMP cyclohydrolase: hisI (I6I12_04975).
4. 5-(5-Phospho-D-ribosylaminoformimino)-1-(5-phosphoribosyl)-imidazole-4-carboxamide <=> N-(5'-Phospho-D-1'-ribulosylformimino)-5-amino-1-(5''-phospho-D-ribosyl)-4-imidazolecarboxamide (R04640, EC 5.3.1.16). Catalysed by phosphoribosyl isomerase A: priA (I6I12_04960).
5. N-(5'-Phospho-D-1'-ribulosylformimino)-5-amino-1-(5''-phospho-D-ribosyl)-4-imidazolecarboxamide => D-erythro-1-(Imidazol-4-yl)glycerol 3-phosphate. N-(5'-Phospho-D-1'-ribulosylformimino)-5-amino-1-(5''-phospho-D-ribosyl)-4-imidazolecarboxamide + L-Glutamine <=> D-erythro-1-(Imidazol-4-yl)glycerol 3-phosphate + 1-(5'-Phosphoribosyl)-5-amino-4-imidazolecarboxamide + L-Glutamate (R04558, EC 4.3.2.10). Catalysed by imidazole glycerol-phosphate synthase subunit HisF: hisF (I6I12_04970); imidazole glycerol-phosphate synthase subunit HisH: hisH (I6I12_04955).
6. D-erythro-1-(Imidazol-4-yl)glycerol 3-phosphate => 3-(Imidazol-4-yl)-2-oxopropyl phosphate. D-erythro-1-(Imidazol-4-yl)glycerol 3-phosphate <=> 3-(Imidazol-4-yl)-2-oxopropyl phosphate + H2O (R03457, EC 4.2.1.19). Catalysed by imidazoleglycerol-phosphate dehydratase: hisB (I6I12_04945).
7. 3-(Imidazol-4-yl)-2-oxopropyl phosphate => L-Histidinol phosphate. L-Histidinol phosphate + 2-Oxoglutarate <=> 3-(Imidazol-4-yl)-2-oxopropyl phosphate + L-Glutamate (R03243, EC 2.6.1.9). Catalysed by histidinol-phosphate aminotransferase: hisC (I6I12_00315), I6I12_00480, I6I12_04940.
8. L-Histidinol phosphate => L-Histidinol. L-Histidinol phosphate + H2O <=> L-Histidinol + Orthophosphate (R03013, EC 3.1.3.15). Catalysed by histidinol-phosphatase: hisN (I6I12_09350).
9. L-Histidinol => L-Histidinal. L-Histidinol + NAD+ <=> L-Histidinal + NADH + H+ (R03012, EC 1.1.1.23). Catalysed by histidinol dehydrogenase: hisD (I6I12_04935).
10. L-Histidinal => L-Histidine. L-Histidinal + H2O + NAD+ <=> L-Histidine + NADH + H+ (R01163, EC 1.1.1.23). Catalysed by histidinol dehydrogenase: hisD.

Tryptophan biosynthesis, chorismate => tryptophan (module M00023, complete in this genome)
1. Chorismate => Anthranilate. Chorismate + Ammonia <=> Anthranilate + Pyruvate + H2O (R00985, EC 4.1.3.27). Catalysed by anthranilate synthase component I: I6I12_01300; anthranilate synthase component II: I6I12_01295. Alternatively: Chorismate + L-Glutamine <=> Anthranilate + Pyruvate + L-Glutamate (R00986, EC 4.1.3.27). Catalysed by anthranilate synthase component I: I6I12_01300; anthranilate synthase component II: I6I12_01295.
2. Anthranilate => N-(5-Phospho-D-ribosyl)anthranilate. N-(5-Phospho-D-ribosyl)anthranilate + Diphosphate <=> Anthranilate + 5-Phospho-alpha-D-ribose 1-diphosphate (R01073, EC 2.4.2.18). Catalysed by anthranilate phosphoribosyltransferase: trpD (I6I12_01290).
3. N-(5-Phospho-D-ribosyl)anthranilate <=> 1-(2-Carboxyphenylamino)-1-deoxy-D-ribulose 5-phosphate (R03509, EC 5.3.1.24). Catalysed by indole-3-glycerol phosphate synthase / phosphoribosylanthranilate isomerase: trpCF (I6I12_01285); phosphoribosyl isomerase A: priA.
4. 1-(2-Carboxyphenylamino)-1-deoxy-D-ribulose 5-phosphate => Indoleglycerol phosphate. 1-(2-Carboxyphenylamino)-1-deoxy-D-ribulose 5-phosphate <=> Indoleglycerol phosphate + CO2 + H2O (R03508, EC 4.1.1.48). Catalysed by indole-3-glycerol phosphate synthase: I6I12_04985; indole-3-glycerol phosphate synthase / phosphoribosylanthranilate isomerase: trpCF.
5. Indoleglycerol phosphate => L-Tryptophan. L-Serine + Indoleglycerol phosphate <=> L-Tryptophan + D-Glyceraldehyde 3-phosphate + H2O (R02722, EC 4.2.1.20). Catalysed by tryptophan synthase alpha chain: trpA (I6I12_01275); tryptophan synthase beta chain: trpB (I6I12_01280).

Glycolysis, core module involving three-carbon compounds (module M00002, complete in this genome)
1. Glycerone phosphate <=> D-Glyceraldehyde 3-phosphate. D-Glyceraldehyde 3-phosphate <=> Glycerone phosphate (R01015, EC 5.3.1.1). Catalysed by triosephosphate isomerase (TIM): I6I12_06435.
2. D-Glyceraldehyde 3-phosphate <=> 3-Phospho-D-glyceroyl phosphate. D-Glyceraldehyde 3-phosphate + Orthophosphate + NAD+ <=> 3-Phospho-D-glyceroyl phosphate + NADH + H+ (R01061, EC 1.2.1.12). Catalysed by glyceraldehyde 3-phosphate dehydrogenase (phosphorylating): gap (I6I12_06425), I6I12_08720.
3. 3-Phospho-D-glyceroyl phosphate <=> 3-Phospho-D-glycerate. ATP + 3-Phospho-D-glycerate <=> ADP + 3-Phospho-D-glyceroyl phosphate (R01512, EC 2.7.2.3). Catalysed by phosphoglycerate kinase: I6I12_06430.
4. 3-Phospho-D-glycerate <=> 2-Phospho-D-glycerate. 2-Phospho-D-glycerate <=> 3-Phospho-D-glycerate (R01518, EC 5.4.2.11). Catalysed by 2,3-bisphosphoglycerate-dependent phosphoglycerate mutase: I6I12_11410.
5. 2-Phospho-D-glycerate <=> Phosphoenolpyruvate. 2-Phospho-D-glycerate <=> Phosphoenolpyruvate + H2O (R00658, EC 4.2.1.11). Catalysed by enolase 1/2/3: eno (I6I12_08585).
6. Phosphoenolpyruvate => Pyruvate. ATP + Pyruvate <=> ADP + Phosphoenolpyruvate (R00200, EC 2.7.1.40). Catalysed by pyruvate kinase: pyk (I6I12_04995).

Ornithine biosynthesis, glutamate => ornithine (module M00028, complete in this genome)
1. L-Glutamate => N-Acetyl-L-glutamate. Acetyl-CoA + L-Glutamate <=> CoA + N-Acetyl-L-glutamate (R00259, EC 2.3.1.1). Catalysed by glutamate N-acetyltransferase / amino-acid N-acetyltransferase: argJ (I6I12_07170); N-acetylglutamate synthase: I6I12_02345.
2. N-Acetyl-L-glutamate => N-Acetyl-L-glutamate 5-phosphate. ATP + N-Acetyl-L-glutamate <=> ADP + N-Acetyl-L-glutamate 5-phosphate (R02649, EC 2.7.2.8). Catalysed by acetylglutamate kinase: argB (I6I12_07165).
3. N-Acetyl-L-glutamate 5-phosphate => N-Acetyl-L-glutamate 5-semialdehyde. N-Acetyl-L-glutamate 5-semialdehyde + Orthophosphate + NADP+ <=> N-Acetyl-L-glutamate 5-phosphate + NADPH + H+ (R03443, EC 1.2.1.38). Catalysed by N-acetyl-gamma-glutamyl-phosphate reductase: I6I12_07175.
4. N-Acetyl-L-glutamate 5-semialdehyde => N-Acetylornithine. N-Acetylornithine + 2-Oxoglutarate <=> N-Acetyl-L-glutamate 5-semialdehyde + L-Glutamate (R02283, EC 2.6.1.11). Catalysed by acetylornithine/N-succinyldiaminopimelate aminotransferase: I6I12_07160.
5. N-Acetylornithine => L-Ornithine. N-Acetylornithine + L-Glutamate <=> L-Ornithine + N-Acetyl-L-glutamate (R02282, EC 2.3.1.35). Catalysed by glutamate N-acetyltransferase / amino-acid N-acetyltransferase: argJ.

Pentose phosphate pathway, non-oxidative phase, fructose-6P => ribose-5P (module M00007, complete in this genome)
1. D-Fructose 6-phosphate + D-Glyceraldehyde 3-phosphate <=> D-Erythrose 4-phosphate + D-Xylulose 5-phosphate (R01067, EC 2.2.1.1). Catalysed by transketolase: I6I12_06465.
2. D-Erythrose 4-phosphate + D-Fructose 6-phosphate <=> Sedoheptulose 7-phosphate + D-Glyceraldehyde 3-phosphate. Sedoheptulose 7-phosphate + D-Glyceraldehyde 3-phosphate <=> D-Erythrose 4-phosphate + D-Fructose 6-phosphate (R08575, EC 2.2.1.2). Catalysed by transaldolase: tal (I6I12_06460).
3. Sedoheptulose 7-phosphate + D-Glyceraldehyde 3-phosphate <=> D-Ribose 5-phosphate + D-Xylulose 5-phosphate (R01641, EC 2.2.1.1). Catalysed by transketolase: I6I12_06465.
4. D-Xylulose 5-phosphate <=> D-Ribulose 5-phosphate. D-Ribulose 5-phosphate <=> D-Xylulose 5-phosphate (R01529, EC 5.1.3.1). Catalysed by ribulose-phosphate 3-epimerase: rpe (I6I12_06370).
5. D-Ribulose 5-phosphate <=> D-Ribose 5-phosphate. D-Ribose 5-phosphate <=> D-Ribulose 5-phosphate (R01056, EC 5.3.1.6). Catalysed by ribose 5-phosphate isomerase B: I6I12_03465.

Serine biosynthesis, glycerate-3P => serine (module M00020, complete in this genome)
1. 3-Phospho-D-glycerate <=> 3-Phosphonooxypyruvate. 3-Phospho-D-glycerate + NAD+ <=> 3-Phosphonooxypyruvate + NADH + H+ (R01513, EC 1.1.1.95). Catalysed by D-3-phosphoglycerate dehydrogenase / 2-oxoglutarate reductase: I6I12_07515.
2. 3-Phosphonooxypyruvate <=> O-Phospho-L-serine. O-Phospho-L-serine + 2-Oxoglutarate <=> 3-Phosphonooxypyruvate + L-Glutamate (R04173, EC 2.6.1.52). Catalysed by phosphoserine aminotransferase: I6I12_09210.
3. O-Phospho-L-serine => L-Serine. O-Phospho-L-serine + H2O <=> L-Serine + Orthophosphate (R00582, EC 3.1.3.3). Catalysed by phosphoserine phosphatase: serB (I6I12_03160).

Citrate cycle, first carbon oxidation, oxaloacetate => 2-oxoglutarate (module M00010, complete in this genome)
1. Oxaloacetate + Acetyl-CoA => Citrate. Citrate + CoA <=> Acetyl-CoA + H2O + Oxaloacetate (R00351, EC 2.3.3.1, 2.3.3.5). Catalysed by citrate synthase: I6I12_09205; 2-methylcitrate synthase: I6I12_10220.
2. Citrate => Isocitrate. Citrate <=> cis-Aconitate + H2O (R01325, EC 4.2.1.3). Catalysed by aconitate hydratase: I6I12_06585. Then: Isocitrate <=> cis-Aconitate + H2O (R01900, EC 4.2.1.3). Catalysed by aconitate hydratase: I6I12_06585. Alternatively: Citrate <=> Isocitrate (R01324, EC 4.2.1.3). Catalysed by aconitate hydratase: I6I12_06585.
3. Isocitrate => 2-Oxoglutarate. Isocitrate + NADP+ <=> Oxalosuccinate + NADPH + H+ (R01899, EC 1.1.1.42). Catalysed by isocitrate dehydrogenase: I6I12_10330. Then: Oxalosuccinate <=> 2-Oxoglutarate + CO2 (R00268, EC 1.1.1.42). Catalysed by isocitrate dehydrogenase: I6I12_10330. Alternatively: Isocitrate + NADP+ <=> 2-Oxoglutarate + CO2 + NADPH + H+ (R00267, EC 1.1.1.42). Catalysed by isocitrate dehydrogenase: I6I12_10330.

Proline biosynthesis, glutamate => proline (module M00015, complete in this genome)
1. L-Glutamate => L-Glutamyl 5-phosphate. ATP + L-Glutamate <=> ADP + L-Glutamyl 5-phosphate (R00239, EC 2.7.2.11). Catalysed by glutamate 5-kinase: I6I12_03660.
2. L-Glutamyl 5-phosphate => L-Glutamate 5-semialdehyde. L-Glutamate 5-semialdehyde + Orthophosphate + NADP+ <=> L-Glutamyl 5-phosphate + NADPH + H+ (R03313, EC 1.2.1.41). Catalysed by glutamate-5-semialdehyde dehydrogenase: I6I12_03680.
3. L-Glutamate 5-semialdehyde => (S)-1-Pyrroline-5-carboxylate. L-Glutamate 5-semialdehyde <=> (S)-1-Pyrroline-5-carboxylate + H2O (R03314). Non-enzymatic.
4. (S)-1-Pyrroline-5-carboxylate => L-Proline. L-Proline + NADP+ <=> (S)-1-Pyrroline-5-carboxylate + NADPH + H+ (R01251, EC 1.5.1.2). Catalysed by pyrroline-5-carboxylate reductase: proC (I6I12_11380).

Arginine biosynthesis, ornithine => arginine (module M00844, complete in this genome)
1. Carbamoyl phosphate + L-Ornithine => L-Citrulline. Carbamoyl phosphate + L-Ornithine <=> Orthophosphate + L-Citrulline (R01398, EC 2.1.3.3). Catalysed by ornithine carbamoyltransferase: argF (I6I12_07155).
2. L-Citrulline + L-Aspartate => N-(L-Arginino)succinate. ATP + L-Citrulline + L-Aspartate <=> AMP + Diphosphate + N-(L-Arginino)succinate (R01954, EC 6.3.4.5). Catalysed by argininosuccinate synthase: I6I12_07145.
3. N-(L-Arginino)succinate => L-Arginine + Fumarate. N-(L-Arginino)succinate <=> Fumarate + L-Arginine (R01086, EC 4.3.2.1). Catalysed by argininosuccinate lyase: argH (I6I12_07140).

Cysteine biosynthesis, serine => cysteine (module M00021, complete in this genome)
1. L-Serine => O-Acetyl-L-serine. L-Serine + Acetyl-CoA <=> O-Acetyl-L-serine + CoA (R00586, EC 2.3.1.30). Catalysed by serine O-acetyltransferase: cysE (I6I12_02960).
2. O-Acetyl-L-serine + Hydrogen sulfide => L-Cysteine. O-Acetyl-L-serine + Hydrogen sulfide <=> L-Cysteine + Acetate (R00897, EC 2.5.1.47). Catalysed by cysteine synthase: cysK (I6I12_02965).

Shikimate pathway, phosphoenolpyruvate + erythrose-4P => chorismate (module M00022, partly present)
1. Phosphoenolpyruvate + D-Erythrose 4-phosphate => 2-Dehydro-3-deoxy-D-arabino-heptonate 7-phosphate. Phosphoenolpyruvate + D-Erythrose 4-phosphate + H2O <=> 2-Dehydro-3-deoxy-D-arabino-heptonate 7-phosphate + Orthophosphate (R01826, EC 2.5.1.54). Catalysed by 3-deoxy-7-phosphoheptulonate synthase: I6I12_04635.
2. 2-Dehydro-3-deoxy-D-arabino-heptonate 7-phosphate => 3-Dehydroquinate. 2-Dehydro-3-deoxy-D-arabino-heptonate 7-phosphate <=> 3-Dehydroquinate + Orthophosphate (R03083, EC 4.2.3.4). Catalysed by 3-dehydroquinate synthase: I6I12_06245.
3. 3-Dehydroquinate => 3-Dehydroshikimate. 3-Dehydroquinate <=> 3-Dehydroshikimate + H2O (R03084, EC 4.2.1.10). Catalysed by 3-dehydroquinate dehydratase II: aroQ (I6I12_06250).
4. 3-Dehydroshikimate => Shikimate. Reaction R02413. No gene is listed for this step.
5. Shikimate => Shikimate 3-phosphate. ATP + Shikimate <=> ADP + Shikimate 3-phosphate (R02412, EC 2.7.1.71). Catalysed by shikimate kinase: I6I12_06240.
6. Shikimate 3-phosphate => 5-O-(1-Carboxyvinyl)-3-phosphoshikimate. Phosphoenolpyruvate + Shikimate 3-phosphate <=> Orthophosphate + 5-O-(1-Carboxyvinyl)-3-phosphoshikimate (R03460, EC 2.5.1.19). Catalysed by 3-phosphoshikimate 1-carboxyvinyltransferase: aroA (I6I12_09680).
7. 5-O-(1-Carboxyvinyl)-3-phosphoshikimate => Chorismate. 5-O-(1-Carboxyvinyl)-3-phosphoshikimate <=> Chorismate + Orthophosphate (R01714, EC 4.2.3.5). Catalysed by chorismate synthase: aroC (I6I12_06235).

Phenylalanine biosynthesis, chorismate => phenylpyruvate => phenylalanine (module M00024, partly present)
1. Chorismate <=> Prephenate (R01715, EC 5.4.99.5). Catalysed by chorismate mutase: I6I12_09055.
2. Prephenate => Phenylpyruvate. Prephenate <=> Phenylpyruvate + H2O + CO2 (R01373, EC 4.2.1.51). Catalysed by prephenate dehydratase: pheA (I6I12_01665).
3. Phenylpyruvate => L-Phenylalanine. L-Phenylalanine + 2-Oxoglutarate <=> Phenylpyruvate + L-Glutamate (R00694, EC 2.6.1.9). Catalysed by histidinol-phosphate aminotransferase: hisC, I6I12_00480, I6I12_04940.

Tyrosine biosynthesis, chorismate => HPP => tyrosine (module M00025, partly present)
1. Chorismate => Prephenate. Reaction R01715 (I6I12_09055), as in step 1 of module M00024.
2. Prephenate => 3-(4-Hydroxyphenyl)pyruvate. Prephenate + NAD+ <=> 3-(4-Hydroxyphenyl)pyruvate + CO2 + NADH + H+ (R01728, EC 1.3.1.12). Catalysed by prephenate dehydrogenase: I6I12_11910.
3. 3-(4-Hydroxyphenyl)pyruvate => L-Tyrosine. L-Tyrosine + 2-Oxoglutarate <=> 3-(4-Hydroxyphenyl)pyruvate + L-Glutamate (R00734, EC 2.6.1.9). Catalysed by histidinol-phosphate aminotransferase: hisC, I6I12_00480, I6I12_04940.

Isoleucine biosynthesis, pyruvate => 2-oxobutanoate (module M00535, partly present)
1. Pyruvate => (R)-2-Methylmalate. Reaction R07399. No gene is listed for this step.
2. (R)-2-Methylmalate => 2-Methylmaleate. (R)-2-Methylmalate <=> 2-Methylmaleate + H2O (R03896, EC 4.2.1.35). Catalysed by 3-isopropylmalate/(R)-2-methylmalate dehydratase large subunit: leuC (I6I12_07410); 3-isopropylmalate/(R)-2-methylmalate dehydratase small subunit: leuD (I6I12_07405).
3. 2-Methylmaleate => D-erythro-3-Methylmalate. 2-Methylmaleate + H2O <=> D-erythro-3-Methylmalate (R03898, EC 4.2.1.35). Catalysed by 3-isopropylmalate/(R)-2-methylmalate dehydratase large subunit: leuC; 3-isopropylmalate/(R)-2-methylmalate dehydratase small subunit: leuD.
4. D-erythro-3-Methylmalate => 2-Oxobutanoate. 2-Oxobutanoate + CO2 + NADH + H+ <=> D-erythro-3-Methylmalate + NAD+ (R00994, EC 1.1.1.85). Catalysed by 3-isopropylmalate dehydrogenase: I6I12_07510.

Cysteine biosynthesis, methionine => cysteine (module M00609, partly present)
1. L-Methionine => S-Adenosyl-L-methionine. Orthophosphate + Diphosphate + S-Adenosyl-L-methionine <=> ATP + L-Methionine + H2O (R00177, EC 2.5.1.6). Catalysed by S-adenosylmethionine synthetase: I6I12_06345.
2. S-Adenosyl-L-methionine => S-Adenosyl-L-homocysteine. Reaction R10404. No gene is listed for this step.
3. S-Adenosyl-L-homocysteine => S-Ribosyl-L-homocysteine. S-Adenosyl-L-homocysteine + H2O <=> S-Ribosyl-L-homocysteine + Adenine (R00194, EC 3.2.2.9). Catalysed by adenosylhomocysteine nucleosidase: I6I12_02110.
4. S-Ribosyl-L-homocysteine => L-Homocysteine. S-Ribosyl-L-homocysteine <=> (S)-4,5-Dihydroxypentane-2,3-dione + L-Homocysteine (R01291, EC 4.4.1.21). Catalysed by S-ribosylhomocysteine lyase: I6I12_11445.
5. L-Homocysteine => L-Cystathionine. Reaction R10305. No gene is listed for this step.
6. L-Cystathionine => L-Cysteine. Reaction R01001. No gene is listed for this step.

Formaldehyde assimilation, ribulose monophosphate pathway (module M00345, partly present)
1. D-Ribulose 5-phosphate + Formaldehyde <=> D-arabino-Hex-3-ulose 6-phosphate. Reaction R05338. No gene is listed for this step.
2. D-arabino-Hex-3-ulose 6-phosphate <=> D-Fructose 6-phosphate. Reaction R05339. No gene is listed for this step.
3. D-Fructose 6-phosphate <=> D-Fructose 1,6-bisphosphate. ATP + D-Fructose 6-phosphate <=> ADP + D-Fructose 1,6-bisphosphate (R00756, EC 2.7.1.11). Catalysed by ATP-dependent phosphofructokinase / diphosphate-dependent phosphofructokinase: I6I12_07615.
4. D-Fructose 1,6-bisphosphate <=> D-Glyceraldehyde 3-phosphate. D-Fructose 1,6-bisphosphate <=> Glycerone phosphate + D-Glyceraldehyde 3-phosphate (R01068, EC 4.1.2.13). Catalysed by fructose-bisphosphate aldolase, class II: fbaA (I6I12_02230).

Further reactions
L-Threonine => 2-Oxobutanoate. L-Threonine <=> 2-Oxobutanoate + Ammonia (R00996, EC 4.3.1.19). Catalysed by threonine dehydratase: ilvA (I6I12_04875).
O-Phospho-L-homoserine => L-Threonine. O-Phospho-L-homoserine + H2O <=> L-Threonine + Orthophosphate (R01466, EC 4.2.3.1). Catalysed by threonine synthase: I6I12_04440.
L-Arogenate => L-Phenylalanine. L-Arogenate <=> L-Phenylalanine + H2O + CO2 (R00691, EC 4.2.1.51). Catalysed by prephenate dehydratase: pheA.
D-Ribose 5-phosphate => 5-Phospho-alpha-D-ribose 1-diphosphate. ATP + D-Ribose 5-phosphate <=> AMP + 5-Phospho-alpha-D-ribose 1-diphosphate (R01049, EC 2.7.6.1). Catalysed by ribose-phosphate pyrophosphokinase: I6I12_08640.
Pyruvate => Oxaloacetate. ATP + Pyruvate + HCO3- <=> ADP + Orthophosphate + Oxaloacetate (R00344, EC 6.4.1.1). Catalysed by pyruvate carboxylase: I6I12_10200.
3-Methyl-2-oxobutanoic acid => alpha-Isopropylmalate. alpha-Isopropylmalate + CoA <=> Acetyl-CoA + 3-Methyl-2-oxobutanoic acid + H2O (R01213, EC 2.3.3.13). Catalysed by 2-isopropylmalate synthase: leuA (I6I12_11790).
alpha-Isopropylmalate => (2R,3S)-3-Isopropylmalate. (2R,3S)-3-Isopropylmalate <=> alpha-Isopropylmalate (R10170, EC 4.2.1.33). Catalysed by 3-isopropylmalate/(R)-2-methylmalate dehydratase large subunit: leuC; 3-isopropylmalate/(R)-2-methylmalate dehydratase small subunit: leuD.
(2R,3S)-3-Isopropylmalate => 4-Methyl-2-oxopentanoate. (2R,3S)-3-Isopropylmalate + NAD+ <=> 4-Methyl-2-oxopentanoate + CO2 + NADH + H+ (R10052, EC 1.1.1.85). Catalysed by 3-isopropylmalate dehydrogenase: I6I12_07510.
L-Glutamate => L-Glutamine. ATP + L-Glutamate + Ammonia <=> ADP + Orthophosphate + L-Glutamine (R00253, EC 6.3.1.2). Catalysed by glutamine synthetase: I6I12_04405, glnA (I6I12_04470).
Glycine <=> L-Serine. 5,10-Methylenetetrahydrofolate + Glycine + H2O <=> Tetrahydrofolate + L-Serine (R00945, EC 2.1.2.1). Catalysed by glycine hydroxymethyltransferase: I6I12_08495.
L-Serine => Pyruvate. L-Serine <=> Pyruvate + Ammonia (R00220, EC 4.3.1.17, 4.3.1.19). Catalysed by L-serine dehydratase: I6I12_05765, I6I12_06175; threonine dehydratase: ilvA.
L-Ornithine => L-Proline. L-Ornithine <=> L-Proline + Ammonia (R00671, EC 4.3.1.12). Catalysed by ornithine cyclodeaminase: I6I12_07130.
2-Oxoglutarate <=> L-Glutamate. L-Alanine + 2-Oxoglutarate <=> Pyruvate + L-Glutamate (R00258, EC 2.6.1.2). Catalysed by alanine-synthesizing transaminase: I6I12_01990.
(S)-1-Pyrroline-5-carboxylate => L-Proline. L-Proline + NAD+ <=> (S)-1-Pyrroline-5-carboxylate + NADH + H+ (R01248, EC 1.5.1.2). Catalysed by pyrroline-5-carboxylate reductase: proC.
O-Phospho-L-serine => L-Cysteine. O-Phospho-L-serine + Hydrogen sulfide <=> L-Cysteine + Orthophosphate (R07274, EC 2.5.1.47). Catalysed by cysteine synthase: cysK.
L-Histidinol => L-Histidine. L-Histidinol + 2 NAD+ + H2O <=> L-Histidine + 2 NADH + 2 H+ (R01158, EC 1.1.1.23). Catalysed by histidinol dehydrogenase: hisD.
L-Leucine <=> 4-Methyl-2-oxopentanoate. L-Leucine + 2-Oxoglutarate <=> 4-Methyl-2-oxopentanoate + L-Glutamate (R01090, EC 2.6.1.42). Catalysed by branched-chain amino acid aminotransferase: I6I12_04535.

Modules complete in this genome
Valine/isoleucine biosynthesis, pyruvate => valine / 2-oxobutanoate => isoleucine (M00019)
Serine biosynthesis, glycerate-3P => serine (M00020)
Cysteine biosynthesis, serine => cysteine (M00021)
Tryptophan biosynthesis, chorismate => tryptophan (M00023)
Histidine biosynthesis, PRPP => histidine (M00026)
Ornithine biosynthesis, glutamate => ornithine (M00028)
Citrate cycle, first carbon oxidation, oxaloacetate => 2-oxoglutarate (M00010)
Glycolysis, core module involving three-carbon compounds (M00002)
PRPP biosynthesis, ribose-5P => PRPP (M00005)
Pentose phosphate pathway, non-oxidative phase, fructose-6P => ribose-5P (M00007)
Proline biosynthesis, glutamate => proline (M00015)
Lysine biosynthesis, succinyl-DAP pathway, aspartate => lysine (M00016)
Methionine biosynthesis, aspartate => homoserine => methionine (M00017)
Threonine biosynthesis, aspartate => homoserine => threonine (M00018)
Isoleucine biosynthesis, threonine => 2-oxobutanoate => isoleucine (M00570)
Leucine biosynthesis, 2-oxoisovalerate => 2-oxoisocaproate (M00432)
Arginine biosynthesis, ornithine => arginine (M00844)
